One subsystem of AGORA2 Ruminococcaceae nov ERR1022311, a genome-scale metabolic model of Ruminococcaceae nov ERR1022311, version 2.01: 4 reactions and 3 genes.

reaction | equation | compartment | EC | gene rule | PMID
GTP diphosphokinase | ATP + GTP → AMP + Guanosine 3-diphosphate 5-triphosphate + H+ | cytosol | 2.7.6.5 | ERR1022311.contigs.RAST.CDS.1771 | -
5-Nucleotidase (dTMP) | H2O + NMN → phosphate + N-Ribosylnicotinamide | cytosol | 3.1.3.35, 3.1.3.5, 3.1.3.89 | ERR1022311.contigs.RAST.CDS.2024 | -
Riboflavin Kinase | ATP + Riboflavin → ADP + FMN + H+ | cytosol | 2.7.1.26 | ERR1022311.contigs.RAST.CDS.2732 and ERR1022311.contigs.RAST.CDS.2732 | -
FMN Adenylyltransferase | ATP + FMN + H+ → FAD + Diphosphate | cytosol | 2.7.7.2 | ERR1022311.contigs.RAST.CDS.2732 and ERR1022311.contigs.RAST.CDS.2732 | -

Subsystem: Vitamin B2 metabolism